AGORA2 Bifidobacterium dentium JCM 1195 DSM 20436: Urea cycle
Organism: Bifidobacterium dentium JCM 1195 DSM 20436
6 reactions and 3 genes.

- Acetyl-CoA + L-glutamate => N-acetyl-L-glutamate(2-) + CoA + H+ in the cytosol. N-acetylglutamate synthase (EC 2.3.1.1), encoded by argJ. MetaNetX MNXR30582.
- 2-acetamido-5-oxopentanoate + NADP+ + phosphate <=> N-acetyl-L-gamma-glutamyl phosphate(3-) + H+ + NADPH in the cytosol. N-acetyl-g-glutamyl-phosphate reductase (EC 1.2.1.38), encoded by argC. MetaNetX MNXR571.
- L-Glutamate 5-semialdehyde => 1-Pyrroline-5-carboxylate + H2O + H+ in the cytosol. L-Glutamate 5-Semialdehyde Dehydratase (Spontaneous), no gene assigned. Rhea 28237; KEGG R03314; MetaNetX MNXR99897.
- Carbamoyl phosphate + Ornithine <=> L-citrulline + H+ + phosphate in the cytosol. ornithine carbamoyltransferase (EC 2.1.3.3), encoded by argF. MetaNetX MNXR51003.
- H+ + Ornithine => CO2 + Putrescine in the cytosol. Ornithine Decarboxylase (EC 4.1.1.17), no gene assigned. Rhea 22967; KEGG R00670; MetaNetX MNXR102209.
- S-Adenosylmethioninamine + Putrescine => 5-Methylthioadenosine + H+ + Spermidine in the cytosol. Spermidine Synthase (EC 2.5.1.16), no gene assigned. KEGG R01920; MetaNetX MNXR95860.